One subsystem of AGORA2 Romboutsia nov ERR1022465, a genome-scale metabolic model of Romboutsia nov ERR1022465, version 2.01: 13 reactions and 16 genes.

- N-acetylneuraminate -> N-acetyl-D-mannosamine + Pyruvate in the cytosol. N-Acetylneuraminate lyase (EC 4.1.3.3), encoded by ERR1022465.contigs.RAST.CDS.2434.
- N-acetyl-D-mannosamine + ATP -> N-acetyl-D-mannosamine 6-phosphate(2-) + ADP + H+ in the cytosol. N-Acetyl-D-Mannosamine Kinase (EC 2.7.1.60), encoded by ERR1022465.contigs.RAST.CDS.661 or ERR1022465.contigs.RAST.CDS.656 or ERR1022465.contigs.RAST.CDS.2438.
- N-acetyl-D-mannosamine 6-phosphate(2-) <-> N-acetyl-D-glucosamine 6-phosphate(2-) in the cytosol. N-acetylmannosamine 6-phosphate epimerase (EC 5.1.3.9), encoded by ERR1022465.contigs.RAST.CDS.2433.
- N-acetyl-D-glucosamine 6-phosphate(2-) + H2O -> Acetate + D-Glucosamine 6-phosphate in the cytosol. N-Acetylglucosamine-6-Phosphate Deacetylase (EC 3.5.1.25), encoded by ERR1022465.contigs.RAST.CDS.237.
- D-Glucosamine 6-phosphate + H2O -> D-Fructose 6-phosphate + Ammonium in the cytosol. Glucosamine-6-Phosphate Deaminase (EC 3.5.99.6), encoded by ERR1022465.contigs.RAST.CDS.238.
- D-Fructose 6-phosphate + L-glutamine -> D-Glucosamine 6-phosphate + L-glutamate in the cytosol. Glutamine-Fructose-6-Phosphate Transaminase (EC 2.6.1.16), encoded by ERR1022465.contigs.RAST.CDS.578.
- N,N-diacetylchitobiose + H2O <-> 2 N-acetyl-D-glucosamine in the cytosol. Hexosaminidase (EC 3.2.1.52), encoded by ERR1022465.contigs.RAST.CDS.1977.
- N-Acetyl-D-glucosamine 1-phosphate + H+ + UTP -> Diphosphate + UDP-N-acetyl-alpha-D-glucosamine(2-) in the cytosol. UDP-N-Acetylglucosamine Diphosphorylase (EC 2.7.7.23), encoded by ERR1022465.contigs.RAST.CDS.433 and ERR1022465.contigs.RAST.CDS.433.
- UDP-N-acetyl-alpha-D-glucosamine(2-) <-> UDP-N-acetyl-D-mannosamine in the cytosol. UDP-N-acetylglucosamine 2-epimerase (EC 5.1.3.14), no gene assigned.
- UDP-N-acetyl-D-mannosamine + Undecaprenyl diphospho N-acetyl-glucosamine <-> N-Acetyl-beta-D-mannosaminyl-1,4-N-acetyl-D- glucosaminyldiphosphoundecaprenol + H+ + UDP in the cytosol. beta-1,4-N-acetylmannosaminyltransferase (EC 2.4.1.187), no gene assigned.
- UDP-N-acetyl-alpha-D-glucosamine(2-) <-> UDP-N-acetyl-D-galactosamine(2-) in the cytosol. UDP-N-Acetylglucosamine 4-Epimerase (EC 5.1.3.7), encoded by ERR1022465.contigs.RAST.CDS.784 or ERR1022465.contigs.RAST.CDS.781 or ERR1022465.contigs.RAST.CDS.70.
- Phosphoenolpyruvate + UDP-N-acetyl-alpha-D-glucosamine(2-) <-> phosphate + UDP-N-acetyl-3-O-(1-carboxyvinyl)-D-glucosamine in the cytosol. UDP-N-acetylglucosamine 1-carboxyvinyltransferase (EC 2.5.1.7), encoded by ERR1022465.contigs.RAST.CDS.891 or ERR1022465.contigs.RAST.CDS.580.
- UDP-D-galactose(2-) -> UDP-D-galacto-1,4-furanose in the cytosol. UDPgalactopyranose mutase (EC 5.4.99.9), encoded by ERR1022465.contigs.RAST.CDS.66.

Subsystem: Aminosugar metabolism